Reactions with no subsystem in Zea mays (part 29 of 94)
Subsystem of v1 (niazchebuet/mazie_CH), a genome-scale metabolic model of Zea mays. It holds 2256 reactions and 3193 genes.

- H2O + Sucrose → D-Fructose + Alpha-Glucose in the  Bundle sheath vacuole. MR00397_mod[v], encoded by LOC100285169 or LOC541678 or LOC100285169 or LOC100383467 or LOC100285169 or LOC542324 or LOC100285169 or LOC542314 or LOC100285169 or LOC100382511 or LOC100285169 or LOC100191591 or LOC100285169 or LOC100281530 or LOC100285169 or LOC100280270 or LOC100285169 or LOC103654990 or LOC100285169 or LOC103650144 or LOC100285169 or LOC100279267 or LOC100285169 or LOC541679 or LOC100285169 or LOC100279283 or LOC100285169 or LOC103645801 or LOC100285169 or IVR1 or LOC100285169 or mn1 or LOC100285169 or LOC100272522 or LOC100285169 or LOC103634581 or LOC541678 or LOC100383467 or LOC541678 or LOC542324 or LOC541678 or LOC542314 or LOC541678 or LOC100382511 or LOC541678 or LOC100191591 or LOC541678 or LOC100281530 or LOC541678 or LOC100280270 or LOC541678 or LOC103654990 or LOC541678 or LOC103650144 or LOC541678 or LOC100279267 or LOC541678 or LOC541679 or LOC541678 or LOC100279283 or LOC541678 or LOC103645801 or LOC541678 or IVR1 or LOC541678 or mn1 or LOC541678 or LOC100272522 or LOC541678 or LOC103634581 or LOC100383467 or LOC542324 or LOC100383467 or LOC542314 or LOC100383467 or LOC100382511 or LOC100383467 or LOC100191591 or LOC100383467 or LOC100281530 or LOC100383467 or LOC100280270 or LOC100383467 or LOC103654990 or LOC100383467 or LOC103650144 or LOC100383467 or LOC100279267 or LOC100383467 or LOC541679 or LOC100383467 or LOC100279283 or LOC100383467 or LOC103645801 or LOC100383467 or IVR1 or LOC100383467 or mn1 or LOC100383467 or LOC100272522 or LOC100383467 or LOC103634581 or LOC542324 or LOC542314 or LOC542324 or LOC100382511 or LOC542324 or LOC100191591 or LOC542324 or LOC100281530 or LOC542324 or LOC100280270 or LOC542324 or LOC103654990 or LOC542324 or LOC103650144 or LOC542324 or LOC100279267 or LOC542324 or LOC541679 or LOC542324 or LOC100279283 or LOC542324 or LOC103645801 or LOC542324 or IVR1 or LOC542324 or mn1 or LOC542324 or LOC100272522 or LOC542324 or LOC103634581 or LOC542314 or LOC100382511 or LOC542314 or LOC100191591 or LOC542314 or LOC100281530 or LOC542314 or LOC100280270 or LOC542314 or LOC103654990 or LOC542314 or LOC103650144 or LOC542314 or LOC100279267 or LOC542314 or LOC541679 or LOC542314 or LOC100279283 or LOC542314 or LOC103645801 or LOC542314 or IVR1 or LOC542314 or mn1 or LOC542314 or LOC100272522 or LOC542314 or LOC103634581 or LOC100382511 or LOC100191591 or LOC100382511 or LOC100281530 or LOC100382511 or LOC100280270 or LOC100382511 or LOC103654990 or LOC100382511 or LOC103650144 or LOC100382511 or LOC100279267 or LOC100382511 or LOC541679 or LOC100382511 or LOC100279283 or LOC100382511 or LOC103645801 or LOC100382511 or IVR1 or LOC100382511 or mn1 or LOC100382511 or LOC100272522 or LOC100382511 or LOC103634581 or LOC100191591 or LOC100281530 or LOC100191591 or LOC100280270 or LOC100191591 or LOC103654990 or LOC100191591 or LOC103650144 or LOC100191591 or LOC100279267 or LOC100191591 or LOC541679 or LOC100191591 or LOC100279283 or LOC100191591 or LOC103645801 or LOC100191591 or IVR1 or LOC100191591 or mn1 or LOC100191591 or LOC100272522 or LOC100191591 or LOC103634581 or LOC100281530 or LOC100280270 or LOC100281530 or LOC103654990 or LOC100281530 or LOC103650144 or LOC100281530 or LOC100279267 or LOC100281530 or LOC541679 or LOC100281530 or LOC100279283 or LOC100281530 or LOC103645801 or LOC100281530 or IVR1 or LOC100281530 or mn1 or LOC100281530 or LOC100272522 or LOC100281530 or LOC103634581 or LOC100280270 or LOC103654990 or LOC100280270 or LOC103650144 or LOC100280270 or LOC100279267 or LOC100280270 or LOC541679 or LOC100280270 or LOC100279283 or LOC100280270 or LOC103645801 or LOC100280270 or IVR1 or LOC100280270 or mn1 or LOC100280270 or LOC100272522 or LOC100280270 or LOC103634581 or LOC103654990 or LOC103650144 or LOC103654990 or LOC100279267 or LOC103654990 or LOC541679 or LOC103654990 or LOC100279283 or LOC103654990 or LOC103645801 or LOC103654990 or IVR1 or LOC103654990 or mn1 or LOC103654990 or LOC100272522 or LOC103654990 or LOC103634581 or LOC103650144 or LOC100279267 or LOC103650144 or LOC541679 or LOC103650144 or LOC100279283 or LOC103650144 or LOC103645801 or LOC103650144 or IVR1 or LOC103650144 or mn1 or LOC103650144 or LOC100272522 or LOC103650144 or LOC103634581 or LOC100279267 or LOC541679 or LOC100279267 or LOC100279283 or LOC100279267 or LOC103645801 or LOC100279267 or IVR1 or LOC100279267 or mn1 or LOC100279267 or LOC100272522 or LOC100279267 or LOC103634581 or LOC541679 or LOC100279283 or LOC541679 or LOC103645801 or LOC541679 or IVR1 or LOC541679 or mn1 or LOC541679 or LOC100272522 or LOC541679 or LOC103634581 or LOC100279283 or LOC103645801 or LOC100279283 or IVR1 or LOC100279283 or mn1 or LOC100279283 or LOC100272522 or LOC100279283 or LOC103634581 or LOC103645801 or IVR1 or LOC103645801 or mn1 or LOC103645801 or LOC100272522 or LOC103645801 or LOC103634581 or IVR1 or mn1 or IVR1 or LOC100272522 or IVR1 or LOC103634581 or mn1 or LOC100272522 or mn1 or LOC103634581 or LOC100272522 or LOC103634581.
- 2 Sucrose → Alpha-Glucose + 6-Kestose in the  Bundle sheath vacuole. MR00405[v], no gene assigned.
- 2 Sucrose → Alpha-Glucose + (2,1-Beta-D-Fructosyl)N in the  Bundle sheath vacuole. MR00883[v], encoded by LOC542324 or LOC103654990 or LOC542324 or IVR1 or LOC103654990 or IVR1.
- 2 1-Kestotriose → Sucrose + Nystose in the  Mesophyll vacuole. MR00403[w], no gene assigned.
- 1-Kestotriose + Sucrose ⇌ Bifurcose + Alpha-Glucose in the  Mesophyll vacuole. MR00229[w], no gene assigned.
- H2O + Sucrose → D-Fructose + Alpha-Glucose in the  Mesophyll vacuole. MR00397_mod[w], encoded by LOC100285169 or LOC541678 or LOC100285169 or LOC100383467 or LOC100285169 or LOC542324 or LOC100285169 or LOC542314 or LOC100285169 or LOC100382511 or LOC100285169 or LOC100191591 or LOC100285169 or LOC100281530 or LOC100285169 or LOC100280270 or LOC100285169 or LOC103654990 or LOC100285169 or LOC103650144 or LOC100285169 or LOC100279267 or LOC100285169 or LOC541679 or LOC100285169 or LOC100279283 or LOC100285169 or LOC103645801 or LOC100285169 or IVR1 or LOC100285169 or mn1 or LOC100285169 or LOC100272522 or LOC100285169 or LOC103634581 or LOC541678 or LOC100383467 or LOC541678 or LOC542324 or LOC541678 or LOC542314 or LOC541678 or LOC100382511 or LOC541678 or LOC100191591 or LOC541678 or LOC100281530 or LOC541678 or LOC100280270 or LOC541678 or LOC103654990 or LOC541678 or LOC103650144 or LOC541678 or LOC100279267 or LOC541678 or LOC541679 or LOC541678 or LOC100279283 or LOC541678 or LOC103645801 or LOC541678 or IVR1 or LOC541678 or mn1 or LOC541678 or LOC100272522 or LOC541678 or LOC103634581 or LOC100383467 or LOC542324 or LOC100383467 or LOC542314 or LOC100383467 or LOC100382511 or LOC100383467 or LOC100191591 or LOC100383467 or LOC100281530 or LOC100383467 or LOC100280270 or LOC100383467 or LOC103654990 or LOC100383467 or LOC103650144 or LOC100383467 or LOC100279267 or LOC100383467 or LOC541679 or LOC100383467 or LOC100279283 or LOC100383467 or LOC103645801 or LOC100383467 or IVR1 or LOC100383467 or mn1 or LOC100383467 or LOC100272522 or LOC100383467 or LOC103634581 or LOC542324 or LOC542314 or LOC542324 or LOC100382511 or LOC542324 or LOC100191591 or LOC542324 or LOC100281530 or LOC542324 or LOC100280270 or LOC542324 or LOC103654990 or LOC542324 or LOC103650144 or LOC542324 or LOC100279267 or LOC542324 or LOC541679 or LOC542324 or LOC100279283 or LOC542324 or LOC103645801 or LOC542324 or IVR1 or LOC542324 or mn1 or LOC542324 or LOC100272522 or LOC542324 or LOC103634581 or LOC542314 or LOC100382511 or LOC542314 or LOC100191591 or LOC542314 or LOC100281530 or LOC542314 or LOC100280270 or LOC542314 or LOC103654990 or LOC542314 or LOC103650144 or LOC542314 or LOC100279267 or LOC542314 or LOC541679 or LOC542314 or LOC100279283 or LOC542314 or LOC103645801 or LOC542314 or IVR1 or LOC542314 or mn1 or LOC542314 or LOC100272522 or LOC542314 or LOC103634581 or LOC100382511 or LOC100191591 or LOC100382511 or LOC100281530 or LOC100382511 or LOC100280270 or LOC100382511 or LOC103654990 or LOC100382511 or LOC103650144 or LOC100382511 or LOC100279267 or LOC100382511 or LOC541679 or LOC100382511 or LOC100279283 or LOC100382511 or LOC103645801 or LOC100382511 or IVR1 or LOC100382511 or mn1 or LOC100382511 or LOC100272522 or LOC100382511 or LOC103634581 or LOC100191591 or LOC100281530 or LOC100191591 or LOC100280270 or LOC100191591 or LOC103654990 or LOC100191591 or LOC103650144 or LOC100191591 or LOC100279267 or LOC100191591 or LOC541679 or LOC100191591 or LOC100279283 or LOC100191591 or LOC103645801 or LOC100191591 or IVR1 or LOC100191591 or mn1 or LOC100191591 or LOC100272522 or LOC100191591 or LOC103634581 or LOC100281530 or LOC100280270 or LOC100281530 or LOC103654990 or LOC100281530 or LOC103650144 or LOC100281530 or LOC100279267 or LOC100281530 or LOC541679 or LOC100281530 or LOC100279283 or LOC100281530 or LOC103645801 or LOC100281530 or IVR1 or LOC100281530 or mn1 or LOC100281530 or LOC100272522 or LOC100281530 or LOC103634581 or LOC100280270 or LOC103654990 or LOC100280270 or LOC103650144 or LOC100280270 or LOC100279267 or LOC100280270 or LOC541679 or LOC100280270 or LOC100279283 or LOC100280270 or LOC103645801 or LOC100280270 or IVR1 or LOC100280270 or mn1 or LOC100280270 or LOC100272522 or LOC100280270 or LOC103634581 or LOC103654990 or LOC103650144 or LOC103654990 or LOC100279267 or LOC103654990 or LOC541679 or LOC103654990 or LOC100279283 or LOC103654990 or LOC103645801 or LOC103654990 or IVR1 or LOC103654990 or mn1 or LOC103654990 or LOC100272522 or LOC103654990 or LOC103634581 or LOC103650144 or LOC100279267 or LOC103650144 or LOC541679 or LOC103650144 or LOC100279283 or LOC103650144 or LOC103645801 or LOC103650144 or IVR1 or LOC103650144 or mn1 or LOC103650144 or LOC100272522 or LOC103650144 or LOC103634581 or LOC100279267 or LOC541679 or LOC100279267 or LOC100279283 or LOC100279267 or LOC103645801 or LOC100279267 or IVR1 or LOC100279267 or mn1 or LOC100279267 or LOC100272522 or LOC100279267 or LOC103634581 or LOC541679 or LOC100279283 or LOC541679 or LOC103645801 or LOC541679 or IVR1 or LOC541679 or mn1 or LOC541679 or LOC100272522 or LOC541679 or LOC103634581 or LOC100279283 or LOC103645801 or LOC100279283 or IVR1 or LOC100279283 or mn1 or LOC100279283 or LOC100272522 or LOC100279283 or LOC103634581 or LOC103645801 or IVR1 or LOC103645801 or mn1 or LOC103645801 or LOC100272522 or LOC103645801 or LOC103634581 or IVR1 or mn1 or IVR1 or LOC100272522 or IVR1 or LOC103634581 or mn1 or LOC100272522 or mn1 or LOC103634581 or LOC100272522 or LOC103634581.
- 2 Sucrose → Alpha-Glucose + 6-Kestose in the  Mesophyll vacuole. MR00405[w], no gene assigned.
- 2 Sucrose → Alpha-Glucose + (2,1-Beta-D-Fructosyl)N in the  Mesophyll vacuole. MR00883[w], encoded by LOC542324 or LOC103654990 or LOC542324 or IVR1 or LOC103654990 or IVR1.
- 1-Kestotriose → 6G-Kestotetraose in the  Bundle sheath vacuole. MR00404[v], no gene assigned.
- 1-Kestotriose → 6G-Kestotetraose in the  Mesophyll vacuole. MR00404[w], no gene assigned.
- 19.5 H2O + 1-4-Alpha-D-Glucan → 36 H+ + 7.5 Maltose in the  Bundle sheath plastid. MR00407[p], encoded by GRMZM2G033339 or LOC100502394 or GRMZM2G033339 or LOC103639137 or GRMZM2G033339 or LOC100194176 or GRMZM2G033339 or LOC100276424 or GRMZM2G033339 or LOC100278364 or GRMZM2G033339 or LOC100276350 or GRMZM2G033339 or LOC542472 or GRMZM2G033339 or LOC100383913 or GRMZM2G033339 or LOC100281141 or GRMZM2G033339 or GRMZM2G069486 or GRMZM2G033339 or LOC100192000 or GRMZM2G033339 or LOC100216709 or GRMZM2G033339 or GRMZM2G462258 or GRMZM2G033339 or LOC100382206 or GRMZM2G033339 or LOC100281767 or GRMZM2G033339 or LOC103644650 or GRMZM2G033339 or LOC100284904 or GRMZM2G033339 or LOC103637673 or LOC100502394 or LOC103639137 or LOC100502394 or LOC100194176 or LOC100502394 or LOC100276424 or LOC100502394 or LOC100278364 or LOC100502394 or LOC100276350 or LOC100502394 or LOC542472 or LOC100502394 or LOC100383913 or LOC100502394 or LOC100281141 or LOC100502394 or GRMZM2G069486 or LOC100502394 or LOC100192000 or LOC100502394 or LOC100216709 or LOC100502394 or GRMZM2G462258 or LOC100502394 or LOC100382206 or LOC100502394 or LOC100281767 or LOC100502394 or LOC103644650 or LOC100502394 or LOC100284904 or LOC100502394 or LOC103637673 or LOC103639137 or LOC100194176 or LOC103639137 or LOC100276424 or LOC103639137 or LOC100278364 or LOC103639137 or LOC100276350 or LOC103639137 or LOC542472 or LOC103639137 or LOC100383913 or LOC103639137 or LOC100281141 or LOC103639137 or GRMZM2G069486 or LOC103639137 or LOC100192000 or LOC103639137 or LOC100216709 or LOC103639137 or GRMZM2G462258 or LOC103639137 or LOC100382206 or LOC103639137 or LOC100281767 or LOC103639137 or LOC103644650 or LOC103639137 or LOC100284904 or LOC103639137 or LOC103637673 or LOC100194176 or LOC100276424 or LOC100194176 or LOC100278364 or LOC100194176 or LOC100276350 or LOC100194176 or LOC542472 or LOC100194176 or LOC100383913 or LOC100194176 or LOC100281141 or LOC100194176 or GRMZM2G069486 or LOC100194176 or LOC100192000 or LOC100194176 or LOC100216709 or LOC100194176 or GRMZM2G462258 or LOC100194176 or LOC100382206 or LOC100194176 or LOC100281767 or LOC100194176 or LOC103644650 or LOC100194176 or LOC100284904 or LOC100194176 or LOC103637673 or LOC100276424 or LOC100278364 or LOC100276424 or LOC100276350 or LOC100276424 or LOC542472 or LOC100276424 or LOC100383913 or LOC100276424 or LOC100281141 or LOC100276424 or GRMZM2G069486 or LOC100276424 or LOC100192000 or LOC100276424 or LOC100216709 or LOC100276424 or GRMZM2G462258 or LOC100276424 or LOC100382206 or LOC100276424 or LOC100281767 or LOC100276424 or LOC103644650 or LOC100276424 or LOC100284904 or LOC100276424 or LOC103637673 or LOC100278364 or LOC100276350 or LOC100278364 or LOC542472 or LOC100278364 or LOC100383913 or LOC100278364 or LOC100281141 or LOC100278364 or GRMZM2G069486 or LOC100278364 or LOC100192000 or LOC100278364 or LOC100216709 or LOC100278364 or GRMZM2G462258 or LOC100278364 or LOC100382206 or LOC100278364 or LOC100281767 or LOC100278364 or LOC103644650 or LOC100278364 or LOC100284904 or LOC100278364 or LOC103637673 or LOC100276350 or LOC542472 or LOC100276350 or LOC100383913 or LOC100276350 or LOC100281141 or LOC100276350 or GRMZM2G069486 or LOC100276350 or LOC100192000 or LOC100276350 or LOC100216709 or LOC100276350 or GRMZM2G462258 or LOC100276350 or LOC100382206 or LOC100276350 or LOC100281767 or LOC100276350 or LOC103644650 or LOC100276350 or LOC100284904 or LOC100276350 or LOC103637673 or LOC542472 or LOC100383913 or LOC542472 or LOC100281141 or LOC542472 or GRMZM2G069486 or LOC542472 or LOC100192000 or LOC542472 or LOC100216709 or LOC542472 or GRMZM2G462258 or LOC542472 or LOC100382206 or LOC542472 or LOC100281767 or LOC542472 or LOC103644650 or LOC542472 or LOC100284904 or LOC542472 or LOC103637673 or LOC100383913 or LOC100281141 or LOC100383913 or GRMZM2G069486 or LOC100383913 or LOC100192000 or LOC100383913 or LOC100216709 or LOC100383913 or GRMZM2G462258 or LOC100383913 or LOC100382206 or LOC100383913 or LOC100281767 or LOC100383913 or LOC103644650 or LOC100383913 or LOC100284904 or LOC100383913 or LOC103637673 or LOC100281141 or GRMZM2G069486 or LOC100281141 or LOC100192000 or LOC100281141 or LOC100216709 or LOC100281141 or GRMZM2G462258 or LOC100281141 or LOC100382206 or LOC100281141 or LOC100281767 or LOC100281141 or LOC103644650 or LOC100281141 or LOC100284904 or LOC100281141 or LOC103637673 or GRMZM2G069486 or LOC100192000 or GRMZM2G069486 or LOC100216709 or GRMZM2G069486 or GRMZM2G462258 or GRMZM2G069486 or LOC100382206 or GRMZM2G069486 or LOC100281767 or GRMZM2G069486 or LOC103644650 or GRMZM2G069486 or LOC100284904 or GRMZM2G069486 or LOC103637673 or LOC100192000 or LOC100216709 or LOC100192000 or GRMZM2G462258 or LOC100192000 or LOC100382206 or LOC100192000 or LOC100281767 or LOC100192000 or LOC103644650 or LOC100192000 or LOC100284904 or LOC100192000 or LOC103637673 or LOC100216709 or GRMZM2G462258 or LOC100216709 or LOC100382206 or LOC100216709 or LOC100281767 or LOC100216709 or LOC103644650 or LOC100216709 or LOC100284904 or LOC100216709 or LOC103637673 or GRMZM2G462258 or LOC100382206 or GRMZM2G462258 or LOC100281767 or GRMZM2G462258 or LOC103644650 or GRMZM2G462258 or LOC100284904 or GRMZM2G462258 or LOC103637673 or LOC100382206 or LOC100281767 or LOC100382206 or LOC103644650 or LOC100382206 or LOC100284904 or LOC100382206 or LOC103637673 or LOC100281767 or LOC103644650 or LOC100281767 or LOC100284904 or LOC100281767 or LOC103637673 or LOC103644650 or LOC100284904 or LOC103644650 or LOC103637673 or LOC100284904 or LOC103637673.
- 19.5 H2O + 1-4-Alpha-D-Glucan → 36 H+ + 7.5 Maltose in the  Mesophyll plastid. MR00407[q], encoded by GRMZM2G033339 or LOC100502394 or GRMZM2G033339 or LOC103639137 or GRMZM2G033339 or LOC100194176 or GRMZM2G033339 or LOC100276424 or GRMZM2G033339 or LOC100278364 or GRMZM2G033339 or LOC100276350 or GRMZM2G033339 or LOC542472 or GRMZM2G033339 or LOC100383913 or GRMZM2G033339 or LOC100281141 or GRMZM2G033339 or GRMZM2G069486 or GRMZM2G033339 or LOC100192000 or GRMZM2G033339 or LOC100216709 or GRMZM2G033339 or GRMZM2G462258 or GRMZM2G033339 or LOC100382206 or GRMZM2G033339 or LOC100281767 or GRMZM2G033339 or LOC103644650 or GRMZM2G033339 or LOC100284904 or GRMZM2G033339 or LOC103637673 or LOC100502394 or LOC103639137 or LOC100502394 or LOC100194176 or LOC100502394 or LOC100276424 or LOC100502394 or LOC100278364 or LOC100502394 or LOC100276350 or LOC100502394 or LOC542472 or LOC100502394 or LOC100383913 or LOC100502394 or LOC100281141 or LOC100502394 or GRMZM2G069486 or LOC100502394 or LOC100192000 or LOC100502394 or LOC100216709 or LOC100502394 or GRMZM2G462258 or LOC100502394 or LOC100382206 or LOC100502394 or LOC100281767 or LOC100502394 or LOC103644650 or LOC100502394 or LOC100284904 or LOC100502394 or LOC103637673 or LOC103639137 or LOC100194176 or LOC103639137 or LOC100276424 or LOC103639137 or LOC100278364 or LOC103639137 or LOC100276350 or LOC103639137 or LOC542472 or LOC103639137 or LOC100383913 or LOC103639137 or LOC100281141 or LOC103639137 or GRMZM2G069486 or LOC103639137 or LOC100192000 or LOC103639137 or LOC100216709 or LOC103639137 or GRMZM2G462258 or LOC103639137 or LOC100382206 or LOC103639137 or LOC100281767 or LOC103639137 or LOC103644650 or LOC103639137 or LOC100284904 or LOC103639137 or LOC103637673 or LOC100194176 or LOC100276424 or LOC100194176 or LOC100278364 or LOC100194176 or LOC100276350 or LOC100194176 or LOC542472 or LOC100194176 or LOC100383913 or LOC100194176 or LOC100281141 or LOC100194176 or GRMZM2G069486 or LOC100194176 or LOC100192000 or LOC100194176 or LOC100216709 or LOC100194176 or GRMZM2G462258 or LOC100194176 or LOC100382206 or LOC100194176 or LOC100281767 or LOC100194176 or LOC103644650 or LOC100194176 or LOC100284904 or LOC100194176 or LOC103637673 or LOC100276424 or LOC100278364 or LOC100276424 or LOC100276350 or LOC100276424 or LOC542472 or LOC100276424 or LOC100383913 or LOC100276424 or LOC100281141 or LOC100276424 or GRMZM2G069486 or LOC100276424 or LOC100192000 or LOC100276424 or LOC100216709 or LOC100276424 or GRMZM2G462258 or LOC100276424 or LOC100382206 or LOC100276424 or LOC100281767 or LOC100276424 or LOC103644650 or LOC100276424 or LOC100284904 or LOC100276424 or LOC103637673 or LOC100278364 or LOC100276350 or LOC100278364 or LOC542472 or LOC100278364 or LOC100383913 or LOC100278364 or LOC100281141 or LOC100278364 or GRMZM2G069486 or LOC100278364 or LOC100192000 or LOC100278364 or LOC100216709 or LOC100278364 or GRMZM2G462258 or LOC100278364 or LOC100382206 or LOC100278364 or LOC100281767 or LOC100278364 or LOC103644650 or LOC100278364 or LOC100284904 or LOC100278364 or LOC103637673 or LOC100276350 or LOC542472 or LOC100276350 or LOC100383913 or LOC100276350 or LOC100281141 or LOC100276350 or GRMZM2G069486 or LOC100276350 or LOC100192000 or LOC100276350 or LOC100216709 or LOC100276350 or GRMZM2G462258 or LOC100276350 or LOC100382206 or LOC100276350 or LOC100281767 or LOC100276350 or LOC103644650 or LOC100276350 or LOC100284904 or LOC100276350 or LOC103637673 or LOC542472 or LOC100383913 or LOC542472 or LOC100281141 or LOC542472 or GRMZM2G069486 or LOC542472 or LOC100192000 or LOC542472 or LOC100216709 or LOC542472 or GRMZM2G462258 or LOC542472 or LOC100382206 or LOC542472 or LOC100281767 or LOC542472 or LOC103644650 or LOC542472 or LOC100284904 or LOC542472 or LOC103637673 or LOC100383913 or LOC100281141 or LOC100383913 or GRMZM2G069486 or LOC100383913 or LOC100192000 or LOC100383913 or LOC100216709 or LOC100383913 or GRMZM2G462258 or LOC100383913 or LOC100382206 or LOC100383913 or LOC100281767 or LOC100383913 or LOC103644650 or LOC100383913 or LOC100284904 or LOC100383913 or LOC103637673 or LOC100281141 or GRMZM2G069486 or LOC100281141 or LOC100192000 or LOC100281141 or LOC100216709 or LOC100281141 or GRMZM2G462258 or LOC100281141 or LOC100382206 or LOC100281141 or LOC100281767 or LOC100281141 or LOC103644650 or LOC100281141 or LOC100284904 or LOC100281141 or LOC103637673 or GRMZM2G069486 or LOC100192000 or GRMZM2G069486 or LOC100216709 or GRMZM2G069486 or GRMZM2G462258 or GRMZM2G069486 or LOC100382206 or GRMZM2G069486 or LOC100281767 or GRMZM2G069486 or LOC103644650 or GRMZM2G069486 or LOC100284904 or GRMZM2G069486 or LOC103637673 or LOC100192000 or LOC100216709 or LOC100192000 or GRMZM2G462258 or LOC100192000 or LOC100382206 or LOC100192000 or LOC100281767 or LOC100192000 or LOC103644650 or LOC100192000 or LOC100284904 or LOC100192000 or LOC103637673 or LOC100216709 or GRMZM2G462258 or LOC100216709 or LOC100382206 or LOC100216709 or LOC100281767 or LOC100216709 or LOC103644650 or LOC100216709 or LOC100284904 or LOC100216709 or LOC103637673 or GRMZM2G462258 or LOC100382206 or GRMZM2G462258 or LOC100281767 or GRMZM2G462258 or LOC103644650 or GRMZM2G462258 or LOC100284904 or GRMZM2G462258 or LOC103637673 or LOC100382206 or LOC100281767 or LOC100382206 or LOC103644650 or LOC100382206 or LOC100284904 or LOC100382206 or LOC103637673 or LOC100281767 or LOC103644650 or LOC100281767 or LOC100284904 or LOC100281767 or LOC103637673 or LOC103644650 or LOC100284904 or LOC103644650 or LOC103637673 or LOC100284904 or LOC103637673.
- H2O + 1-Kestotriose → Sucrose + D-Fructose in the  Mesophyll cytosol. MR00409[d], encoded by LOC542324 or LOC103654990 or LOC542324 or IVR1 or LOC103654990 or IVR1.
- H2O + 6G,6-kestotetraose → D-Fructose + 6G-Kestotetraose in the  Mesophyll cytosol. MR00410[d], no gene assigned.
- NADP + 18-Hydroxyoleate → H+ + NADPH + 18-Oxooleate in the  Bundle sheath mitochondria. MR00416[m], no gene assigned.
- H2O + NADP + 18-Oxooleate → 2 H+ + NADPH + Octadec-9-Ene-1,18-Dioic-Acid in the  Bundle sheath mitochondria. MR00417[m], no gene assigned.
- NADP + 18-Hydroxyoleate → H+ + NADPH + 18-Oxooleate in the  Bundle sheath plastid. MR00416[p], no gene assigned.
- H2O + NADP + 18-Oxooleate → 2 H+ + NADPH + Octadec-9-Ene-1,18-Dioic-Acid in the  Bundle sheath plastid. MR00417[p], no gene assigned.
- NADP + 18-Hydroxyoleate → H+ + NADPH + 18-Oxooleate in the  Mesophyll mitochondria. MR00416[n], no gene assigned.
- H2O + NADP + 18-Oxooleate → 2 H+ + NADPH + Octadec-9-Ene-1,18-Dioic-Acid in the  Mesophyll mitochondria. MR00417[n], no gene assigned.
- NADP + 18-Hydroxyoleate → H+ + NADPH + 18-Oxooleate in the  Mesophyll plastid. MR00416[q], no gene assigned.
- H2O + NADP + 18-Oxooleate → 2 H+ + NADPH + Octadec-9-Ene-1,18-Dioic-Acid in the  Mesophyll plastid. MR00417[q], no gene assigned.
- Canavaninosuccinate ⇌ Fum + Canavanine in the  Bundle sheath plastid. MR00418[p], encoded by LOC100191977.
- 2-Ketoglutarate + Oxygen + Gibberellin A34 → H2O + Suc + CO2 + H+ + Gibberellin A34-Catabolite in the  Mesophyll cytosol. MR00419[d], no gene assigned.
- H2O + Indole-3-Acetyl-Ala → L-Alanine + Indole Acetate Auxin in the  Mesophyll cytosol. MR00420[d], encoded by LOC100284479 or LOC100282144.
- S-Adenosyl-L-Methionine + Indole Acetate Auxin → Adenosyl-Homo-Cys + methyl indole-3-acetate in the  Mesophyll cytosol. MR00712[d], encoded by LOC100282206.
- H2O + methyl indole-3-acetate → H+ + Methanol + Indole Acetate Auxin in the  Mesophyll cytosol. MR00281[d], encoded by LOC100282053 or LOC100501158 or LOC100282053 or LOC100191619 or LOC100282053 or LOC103627819 or LOC100282053 or LOC100384180 or LOC100282053 or LOC100283614 or LOC100282053 or GRMZM2G086702 or LOC100282053 or LOC103635265 or LOC100282053 or LOC100382663 or LOC100282053 or LOC103636584 or LOC100282053 or LOC100285038 or LOC100282053 or GRMZM2G060732 or LOC100282053 or GRMZM2G428987 or LOC100282053 or LOC103650797 or LOC100282053 or LOC100192086 or LOC100282053 or GRMZM2G429101 or LOC100282053 or LOC103651128 or LOC100282053 or LOC103647150 or LOC100501158 or LOC100191619 or LOC100501158 or LOC103627819 or LOC100501158 or LOC100384180 or LOC100501158 or LOC100283614 or LOC100501158 or GRMZM2G086702 or LOC100501158 or LOC103635265 or LOC100501158 or LOC100382663 or LOC100501158 or LOC103636584 or LOC100501158 or LOC100285038 or LOC100501158 or GRMZM2G060732 or LOC100501158 or GRMZM2G428987 or LOC100501158 or LOC103650797 or LOC100501158 or LOC100192086 or LOC100501158 or GRMZM2G429101 or LOC100501158 or LOC103651128 or LOC100501158 or LOC103647150 or LOC100191619 or LOC103627819 or LOC100191619 or LOC100384180 or LOC100191619 or LOC100283614 or LOC100191619 or GRMZM2G086702 or LOC100191619 or LOC103635265 or LOC100191619 or LOC100382663 or LOC100191619 or LOC103636584 or LOC100191619 or LOC100285038 or LOC100191619 or GRMZM2G060732 or LOC100191619 or GRMZM2G428987 or LOC100191619 or LOC103650797 or LOC100191619 or LOC100192086 or LOC100191619 or GRMZM2G429101 or LOC100191619 or LOC103651128 or LOC100191619 or LOC103647150 or LOC103627819 or LOC100384180 or LOC103627819 or LOC100283614 or LOC103627819 or GRMZM2G086702 or LOC103627819 or LOC103635265 or LOC103627819 or LOC100382663 or LOC103627819 or LOC103636584 or LOC103627819 or LOC100285038 or LOC103627819 or GRMZM2G060732 or LOC103627819 or GRMZM2G428987 or LOC103627819 or LOC103650797 or LOC103627819 or LOC100192086 or LOC103627819 or GRMZM2G429101 or LOC103627819 or LOC103651128 or LOC103627819 or LOC103647150 or LOC100384180 or LOC100283614 or LOC100384180 or GRMZM2G086702 or LOC100384180 or LOC103635265 or LOC100384180 or LOC100382663 or LOC100384180 or LOC103636584 or LOC100384180 or LOC100285038 or LOC100384180 or GRMZM2G060732 or LOC100384180 or GRMZM2G428987 or LOC100384180 or LOC103650797 or LOC100384180 or LOC100192086 or LOC100384180 or GRMZM2G429101 or LOC100384180 or LOC103651128 or LOC100384180 or LOC103647150 or LOC100283614 or GRMZM2G086702 or LOC100283614 or LOC103635265 or LOC100283614 or LOC100382663 or LOC100283614 or LOC103636584 or LOC100283614 or LOC100285038 or LOC100283614 or GRMZM2G060732 or LOC100283614 or GRMZM2G428987 or LOC100283614 or LOC103650797 or LOC100283614 or LOC100192086 or LOC100283614 or GRMZM2G429101 or LOC100283614 or LOC103651128 or LOC100283614 or LOC103647150 or GRMZM2G086702 or LOC103635265 or GRMZM2G086702 or LOC100382663 or GRMZM2G086702 or LOC103636584 or GRMZM2G086702 or LOC100285038 or GRMZM2G086702 or GRMZM2G060732 or GRMZM2G086702 or GRMZM2G428987 or GRMZM2G086702 or LOC103650797 or GRMZM2G086702 or LOC100192086 or GRMZM2G086702 or GRMZM2G429101 or GRMZM2G086702 or LOC103651128 or GRMZM2G086702 or LOC103647150 or LOC103635265 or LOC100382663 or LOC103635265 or LOC103636584 or LOC103635265 or LOC100285038 or LOC103635265 or GRMZM2G060732 or LOC103635265 or GRMZM2G428987 or LOC103635265 or LOC103650797 or LOC103635265 or LOC100192086 or LOC103635265 or GRMZM2G429101 or LOC103635265 or LOC103651128 or LOC103635265 or LOC103647150 or LOC100382663 or LOC103636584 or LOC100382663 or LOC100285038 or LOC100382663 or GRMZM2G060732 or LOC100382663 or GRMZM2G428987 or LOC100382663 or LOC103650797 or LOC100382663 or LOC100192086 or LOC100382663 or GRMZM2G429101 or LOC100382663 or LOC103651128 or LOC100382663 or LOC103647150 or LOC103636584 or LOC100285038 or LOC103636584 or GRMZM2G060732 or LOC103636584 or GRMZM2G428987 or LOC103636584 or LOC103650797 or LOC103636584 or LOC100192086 or LOC103636584 or GRMZM2G429101 or LOC103636584 or LOC103651128 or LOC103636584 or LOC103647150 or LOC100285038 or GRMZM2G060732 or LOC100285038 or GRMZM2G428987 or LOC100285038 or LOC103650797 or LOC100285038 or LOC100192086 or LOC100285038 or GRMZM2G429101 or LOC100285038 or LOC103651128 or LOC100285038 or LOC103647150 or GRMZM2G060732 or GRMZM2G428987 or GRMZM2G060732 or LOC103650797 or GRMZM2G060732 or LOC100192086 or GRMZM2G060732 or GRMZM2G429101 or GRMZM2G060732 or LOC103651128 or GRMZM2G060732 or LOC103647150 or GRMZM2G428987 or LOC103650797 or GRMZM2G428987 or LOC100192086 or GRMZM2G428987 or GRMZM2G429101 or GRMZM2G428987 or LOC103651128 or GRMZM2G428987 or LOC103647150 or LOC103650797 or LOC100192086 or LOC103650797 or GRMZM2G429101 or LOC103650797 or LOC103651128 or LOC103650797 or LOC103647150 or LOC100192086 or GRMZM2G429101 or LOC100192086 or LOC103651128 or LOC100192086 or LOC103647150 or GRMZM2G429101 or LOC103651128 or GRMZM2G429101 or LOC103647150 or LOC103651128 or LOC103647150.
- H2O + Indole-3-Acetyl-Leu → L-Leucine + Indole Acetate Auxin in the  Mesophyll cytosol. MR00421[d], encoded by LOC100284479 or LOC100282144.
- NAD + 6-Phospho-D-Gluconate → NADH + CO2 + D-Ribulose 5-Phosphate in the  Mesophyll plastid. MR00422[q], encoded by LOC103631437 or LOC100277777 or LOC103631437 or AC209860.3_FGP004 or LOC103631437 or GRMZM2G398473 or LOC103631437 or LOC541700 or LOC103631437 or LOC100280420 or LOC103631437 or LOC100280420 or LOC103631437 or LOC100283587 or LOC103631437 or LOC100856973 or LOC103631437 or LOC100282207 or LOC103631437 or LOC606449 or LOC103631437 or pdh1 or LOC103631437 or GRMZM2G006620 or LOC103631437 or LOC100277507 or LOC103631437 or LOC103651518 or LOC100277777 or AC209860.3_FGP004 or LOC100277777 or GRMZM2G398473 or LOC100277777 or LOC541700 or LOC100277777 or LOC100280420 or LOC100277777 or LOC100280420 or LOC100277777 or LOC100283587 or LOC100277777 or LOC100856973 or LOC100277777 or LOC100282207 or LOC100277777 or LOC606449 or LOC100277777 or pdh1 or LOC100277777 or GRMZM2G006620 or LOC100277777 or LOC100277507 or LOC100277777 or LOC103651518 or AC209860.3_FGP004 or GRMZM2G398473 or AC209860.3_FGP004 or LOC541700 or AC209860.3_FGP004 or LOC100280420 or AC209860.3_FGP004 or LOC100280420 or AC209860.3_FGP004 or LOC100283587 or AC209860.3_FGP004 or LOC100856973 or AC209860.3_FGP004 or LOC100282207 or AC209860.3_FGP004 or LOC606449 or AC209860.3_FGP004 or pdh1 or AC209860.3_FGP004 or GRMZM2G006620 or AC209860.3_FGP004 or LOC100277507 or AC209860.3_FGP004 or LOC103651518 or GRMZM2G398473 or LOC541700 or GRMZM2G398473 or LOC100280420 or GRMZM2G398473 or LOC100280420 or GRMZM2G398473 or LOC100283587 or GRMZM2G398473 or LOC100856973 or GRMZM2G398473 or LOC100282207 or GRMZM2G398473 or LOC606449 or GRMZM2G398473 or pdh1 or GRMZM2G398473 or GRMZM2G006620 or GRMZM2G398473 or LOC100277507 or GRMZM2G398473 or LOC103651518 or LOC541700 or LOC100280420 or LOC541700 or LOC100280420 or LOC541700 or LOC100283587 or LOC541700 or LOC100856973 or LOC541700 or LOC100282207 or LOC541700 or LOC606449 or LOC541700 or pdh1 or LOC541700 or GRMZM2G006620 or LOC541700 or LOC100277507 or LOC541700 or LOC103651518 or LOC100280420 or LOC100280420 or LOC100280420 or LOC100283587 or LOC100280420 or LOC100856973 or LOC100280420 or LOC100282207 or LOC100280420 or LOC606449 or LOC100280420 or pdh1 or LOC100280420 or GRMZM2G006620 or LOC100280420 or LOC100277507 or LOC100280420 or LOC103651518 or LOC100280420 or LOC100283587 or LOC100280420 or LOC100856973 or LOC100280420 or LOC100282207 or LOC100280420 or LOC606449 or LOC100280420 or pdh1 or LOC100280420 or GRMZM2G006620 or LOC100280420 or LOC100277507 or LOC100280420 or LOC103651518 or LOC100283587 or LOC100856973 or LOC100283587 or LOC100282207 or LOC100283587 or LOC606449 or LOC100283587 or pdh1 or LOC100283587 or GRMZM2G006620 or LOC100283587 or LOC100277507 or LOC100283587 or LOC103651518 or LOC100856973 or LOC100282207 or LOC100856973 or LOC606449 or LOC100856973 or pdh1 or LOC100856973 or GRMZM2G006620 or LOC100856973 or LOC100277507 or LOC100856973 or LOC103651518 or LOC100282207 or LOC606449 or LOC100282207 or pdh1 or LOC100282207 or GRMZM2G006620 or LOC100282207 or LOC100277507 or LOC100282207 or LOC103651518 or LOC606449 or pdh1 or LOC606449 or GRMZM2G006620 or LOC606449 or LOC100277507 or LOC606449 or LOC103651518 or pdh1 or GRMZM2G006620 or pdh1 or LOC100277507 or pdh1 or LOC103651518 or GRMZM2G006620 or LOC100277507 or GRMZM2G006620 or LOC103651518 or LOC100277507 or LOC103651518.
- H2O + NAD + D-Glyceraldehyde 3-Phosphate ⇌ 2 H+ + NADH + 3-Phospho-D-Glycerate in the  Bundle sheath mitochondria. MR00424[m], encoded by rf2 or LOC542567.
- H2O + NAD + Fatty-Aldehydes ⇌ H+ + NADH + Fatty Acid in the  Bundle sheath cytosol. MR00427[c], no gene assigned.
- 2 NADPH + 5-Dehydroavenasterol → 2 NADP + Isofucosterol in the  Mesophyll cytosol. MR00428[d], no gene assigned.
- Isofucosterol → Delta24-25-sitosterol in the  Mesophyll cytosol. MR00940[d], no gene assigned.
- H+ + NADPH + Delta24-25-sitosterol → Beta-Sitosterol + NADP in the  Mesophyll cytosol. MR00429[d], no gene assigned.
- Beta-Sitosterol + Oxygen + H+ + NADPH → 2 H2O + Stigmasterol + NADP in the  Mesophyll cytosol. MR00431[d], no gene assigned.
- H2O + NADPH + Isopentenyladenosine-5'-Triphosphate → 3 H+ + NADP + Trans-Zeatin Riboside Triphosphate in the  Mesophyll cytosol. MR00432[d], no gene assigned.
- H2O + NADPH + Isopentenyladenosine-5'-Diphosphate → 3 H+ + NADP + Trans-Zeatin Riboside Diphosphate in the  Mesophyll cytosol. MR00433[d], no gene assigned.
- H2O + NADPH + N6-(Delta2-Isopentenyl)-Adenosine 5'-Monophosphate → 3 H+ + NADP + Trans-Zeatin Riboside Monophosphate in the  Mesophyll cytosol. MR00434[d], no gene assigned.
- H2O + Trans-Zeatin Riboside Monophosphate → D-Ribose 5-Phosphate + Zeatin in the  Mesophyll cytosol. MR00436[d], no gene assigned.
- H2O + H+ + FAD + Zeatin → FADH2 + Adenine + 3-methyl-4-trans-hydroxy-2-butenal in the  Mesophyll cytosol. MR00440[d], encoded by LOC103641859 or LOC103640050 or LOC103641859 or LOC100526749 or LOC103641859 or LOC542056 or LOC103641859 or LOC100526752 or LOC103641859 or GRMZM2G170446 or LOC103641859 or LOC100526747 or LOC103641859 or LOC100526747 or LOC103641859 or LOC103654801 or LOC103641859 or LOC542585 or LOC103641859 or LOC542507 or LOC103641859 or LOC100272805 or LOC103641859 or LOC100526753 or LOC103641859 or LOC100280446 or LOC103641859 or LOC100526750 or LOC103640050 or LOC100526749 or LOC103640050 or LOC542056 or LOC103640050 or LOC100526752 or LOC103640050 or GRMZM2G170446 or LOC103640050 or LOC100526747 or LOC103640050 or LOC100526747 or LOC103640050 or LOC103654801 or LOC103640050 or LOC542585 or LOC103640050 or LOC542507 or LOC103640050 or LOC100272805 or LOC103640050 or LOC100526753 or LOC103640050 or LOC100280446 or LOC103640050 or LOC100526750 or LOC100526749 or LOC542056 or LOC100526749 or LOC100526752 or LOC100526749 or GRMZM2G170446 or LOC100526749 or LOC100526747 or LOC100526749 or LOC100526747 or LOC100526749 or LOC103654801 or LOC100526749 or LOC542585 or LOC100526749 or LOC542507 or LOC100526749 or LOC100272805 or LOC100526749 or LOC100526753 or LOC100526749 or LOC100280446 or LOC100526749 or LOC100526750 or LOC542056 or LOC100526752 or LOC542056 or GRMZM2G170446 or LOC542056 or LOC100526747 or LOC542056 or LOC100526747 or LOC542056 or LOC103654801 or LOC542056 or LOC542585 or LOC542056 or LOC542507 or LOC542056 or LOC100272805 or LOC542056 or LOC100526753 or LOC542056 or LOC100280446 or LOC542056 or LOC100526750 or LOC100526752 or GRMZM2G170446 or LOC100526752 or LOC100526747 or LOC100526752 or LOC100526747 or LOC100526752 or LOC103654801 or LOC100526752 or LOC542585 or LOC100526752 or LOC542507 or LOC100526752 or LOC100272805 or LOC100526752 or LOC100526753 or LOC100526752 or LOC100280446 or LOC100526752 or LOC100526750 or GRMZM2G170446 or LOC100526747 or GRMZM2G170446 or LOC100526747 or GRMZM2G170446 or LOC103654801 or GRMZM2G170446 or LOC542585 or GRMZM2G170446 or LOC542507 or GRMZM2G170446 or LOC100272805 or GRMZM2G170446 or LOC100526753 or GRMZM2G170446 or LOC100280446 or GRMZM2G170446 or LOC100526750 or LOC100526747 or LOC100526747 or LOC100526747 or LOC103654801 or LOC100526747 or LOC542585 or LOC100526747 or LOC542507 or LOC100526747 or LOC100272805 or LOC100526747 or LOC100526753 or LOC100526747 or LOC100280446 or LOC100526747 or LOC100526750 or LOC100526747 or LOC103654801 or LOC100526747 or LOC542585 or LOC100526747 or LOC542507 or LOC100526747 or LOC100272805 or LOC100526747 or LOC100526753 or LOC100526747 or LOC100280446 or LOC100526747 or LOC100526750 or LOC103654801 or LOC542585 or LOC103654801 or LOC542507 or LOC103654801 or LOC100272805 or LOC103654801 or LOC100526753 or LOC103654801 or LOC100280446 or LOC103654801 or LOC100526750 or LOC542585 or LOC542507 or LOC542585 or LOC100272805 or LOC542585 or LOC100526753 or LOC542585 or LOC100280446 or LOC542585 or LOC100526750 or LOC542507 or LOC100272805 or LOC542507 or LOC100526753 or LOC542507 or LOC100280446 or LOC542507 or LOC100526750 or LOC100272805 or LOC100526753 or LOC100272805 or LOC100280446 or LOC100272805 or LOC100526750 or LOC100526753 or LOC100280446 or LOC100526753 or LOC100526750 or LOC100280446 or LOC100526750.
- H2O + N6-(Delta2-Isopentenyl)-Adenosine 5'-Monophosphate → D-Ribose 5-Phosphate + N6-(Delta2-Isopentenyl)-Adenine in the  Mesophyll cytosol. MR00435[d], no gene assigned.
- H2O + N6-(Delta2-Isopentenyl)-Adenine → 2 H+ + Zeatin in the  Mesophyll cytosol. MR00437[d], no gene assigned.